One subsystem of SalbSEED (Salb-GEM), a genome-scale metabolic model of Streptomyces albus J1074: 4 reactions and 10 genes.
The model file names no subsystems; reactions are grouped by the subsystem or pathway that their identifiers have in BiGG, VMH, KEGG or MetaCyc, so a group may be only a fragment of its pathway.

reaction | equation | compartment | EC | gene rule | PMID
Palmitoyl-CoA:retinol O-acyltransferase | Palmitoyl-CoA + Retinol <-> CoA + Retinol palmitate | cytosol_0 | 2.3.1.76 | XNR_1408 | -
Acyl-CoA:retinol O-acyltransferase | Retinol + Acyl-CoA <-> CoA + H+ + Retinyl ester | cytosol_0 | 2.3.1.76 | XNR_1408 | -
Retinol:NAD+ oxidoreductase | NAD + Retinol <-> NADH + H+ + Retinal | cytosol_0 | 1.1.1.1, 1.1.1.105 | XNR_4034 or XNR_5829 or XNR_3104 or XNR_1537 or XNR_5704 or XNR_5598 or XNR_4234 or XNR_0705 or XNR_3458 | -
Palmitoyl-CoA:retinol O-acyltransferase | Palmitoyl-CoA + 11-cis-Retinol <-> CoA + 11-cis-Retinyl palmitate | cytosol_0 | 2.3.1.76 | XNR_1408 | -

Subsystem: Retinol metabolism